Cardiolipin Biosynthesis CL(a-13:0/a-25:0/i-18:0/i-19:0) (SMP0045163, PW046067)

Organism: Homo sapiens
Category: Disease

Summary
Cardiolipin (CL) is an important component of the inner mitochondrial membrane where it constitutes about 20% of the total lipid composition. It is essential for the optimal function of numerous enzymes that are involved in mitochondrial energy metabolism. (Wikipedia) Cardiolipin biosynthesis occurs mainly in the mitochondria, but there also exists an alternative synthesis route for CDP-diacylglycerol that takes place in the endoplasmic reticulum. This second route may supplement this pathway. All membrane-localized enzymes are coloured dark green in the image. First, dihydroxyacetone phosphate (or glycerone phosphate) from glycolysis is used by the cytosolic enzyme glycerol-3-phosphate dehydrogenase [NAD(+)] to synthesize sn-glycerol 3-phosphate. Second, the mitochondrial outer membrane enzyme glycerol-3-phosphate acyltransferase esterifies an acyl-group to the sn-1 position of sn-glycerol 3-phosphate to form 1-acyl-sn-glycerol 3-phosphate (lysophosphatidic acid or LPA). Third, the enzyme 1-acyl-sn-glycerol-3-phosphate acyltransferase converts LPA into phosphatidic acid (PA or 1,2-diacyl-sn-glycerol 3-phosphate) by esterifying an acyl-group to the sn-2 position of the glycerol backbone. PA is then transferred to the inner mitochondrial membrane to continue cardiolipin synthesis. Fourth, magnesium-dependent phosphatidate cytidylyltransferase catalyzes the conversion of PA into CDP-diacylglycerol. Fifth, CDP-diacylglycerol--glycerol-3-phosphate 3-phosphatidyltransferase synthesizes phosphatidylglycerophosphate (PGP). Sixth, phosphatidylglycerophosphatase and protein-tyrosine phosphatase dephosphorylates PGP to form phosphatidylglycerol (PG). Last, cardiolipin synthase catalyzes the synthesis of cardiolipin by transferring a phosphatidyl group from a second CDP-diacylglycerol to PG. It requires a divalent metal cation cofactor. Newly synthesized cardiolipins undergo remodeling, a process carried out by the enzyme tafazzin. A mutated tafazzin gene disrupts this post-synthetic remodeling and causes Barth syndrome (BTHS), an X-linked human disease (PMID: 16973164). BTHS patients seem to lack acyl specificity and consequently, many potential cardiolipin species can exist (PMID: 16226238).

Reactions
1. NADH + Dihydroxyacetone phosphate + Hydrogen Ion => NAD + Glycerol 3-phosphate; enzyme: Glycerol-3-phosphate dehydrogenase [NAD(+)], cytoplasmic (GPD1)
2. Anteisotridecanoyl-CoA + Glycerol 3-phosphate => Coenzyme A + LPA(a-13:0/0:0); enzyme: Glycerol-3-phosphate acyltransferase 1, mitochondrial (GPAM)
3. Anteisopentacosanoyl-CoA + LPA(a-13:0/0:0) => Coenzyme A + PA(a-13:0/a-25:0); enzyme: 1-acyl-sn-glycerol-3-phosphate acyltransferase epsilon (AGPAT5)
4. Cytidine triphosphate + PA(a-13:0/a-25:0) => CDP-DG(a-13:0/a-25:0) + Pyrophosphate; enzyme: Phosphatidate cytidylyltransferase 2 (CDS2); EC 2.7.7.41
5. CDP-DG(a-13:0/a-25:0) + Glycerol 3-phosphate => PGP(a-13:0/a-25:0) + Cytidine monophosphate; enzyme: CDP-diacylglycerol--glycerol-3-phosphate 3-phosphatidyltransferase, mitochondrial (PGS1); EC 2.7.8.5
6. PGP(a-13:0/a-25:0) + Water => PG(a-13:0/a-25:0) + Phosphate; enzyme: Phosphatidylglycerophosphatase and protein-tyrosine phosphatase 1 (PTPMT1)
7. PG(a-13:0/a-25:0) + CDP-DG(i-18:0/i-19:0) => Cytidine monophosphate + CL(a-13:0/a-25:0/i-18:0/i-19:0); enzyme: Cardiolipin synthase (CRLS1)

Linked pathways
Glycolysis via Dihydroxyacetone phosphate

Proteins
Phosphatidate cytidylyltransferase 2 (CDS2, O95674); Cardiolipin synthase (CRLS1, Q9UJA2); CDP-diacylglycerol--glycerol-3-phosphate 3-phosphatidyltransferase, mitochondrial (PGS1, Q32NB8); Glycerol-3-phosphate acyltransferase 1, mitochondrial (GPAM, Q9HCL2); Glycerol-3-phosphate dehydrogenase [NAD(+)], cytoplasmic (GPD1, P21695); Phosphatidylglycerophosphatase and protein-tyrosine phosphatase 1 (PTPMT1, Q8WUK0); 1-acyl-sn-glycerol-3-phosphate acyltransferase epsilon (AGPAT5, Q9NUQ2)

Metabolites
Anteisopentacosanoyl-CoA; Anteisotridecanoyl-CoA; CDP-DG(a-13:0/a-25:0); CDP-DG(i-18:0/i-19:0); CL(a-13:0/a-25:0/i-18:0/i-19:0); Coenzyme A; Cytidine monophosphate; Cytidine triphosphate; Dihydroxyacetone phosphate; Glycerol 3-phosphate; Hydrogen Ion; LPA(a-13:0/0:0); NAD; NADH; PA(a-13:0/a-25:0); PG(a-13:0/a-25:0); PGP(a-13:0/a-25:0); Phosphate; Pyrophosphate; Water

References
PMID 16678169, PMID 21173190, PMID 22409430, PMID 18238778, PMID 16460752, PMID 24549054, PMID 7772607, PMID 14702039, PMID 17974005